Lactobacillus salivarius strain KLW010 (Tjmoutinho/Lactobacillus): Pantothenate and CoA biosynthesis
Organism: Ligilactobacillus salivarius
11 reactions and 7 genes.
The model file names no subsystems; reactions are grouped by the subsystem or pathway that their identifiers have in BiGG, VMH, KEGG or MetaCyc, so a group may be only a fragment of its pathway.

1. ATP:pantothenate 4'-phosphotransferase, EC 2.7.1.33
   ATP + PAN <=> ADP + H+ + 4-phosphopantothenate  (cytosol)
   Genes: (1624__SBML_DOTdSBML_DOT__peg_._17 or 1624__SBML_DOTdSBML_DOT__peg_._453) or (1624__SBML_DOTdSBML_DOT__peg_._17 or 1624__SBML_DOTdSBML_DOT__peg_._453)

2. (R)-4'-Phosphopantothenate:L-cysteine ligase, EC 6.3.2.5
   CTP + L-Cysteine + 4-phosphopantothenate => PPi + CMP + 2 H+ + (R)-4'-Phosphopantothenoyl-L-cysteine  (cytosol)
   Genes: 1624__SBML_DOTdSBML_DOT__peg_._657

3. ATP:pantothenate 4'-phosphotransferase, EC 2.7.1.33
   ATP + N-Pantothenoylcysteine <=> ADP + H+ + (R)-4'-Phosphopantothenoyl-L-cysteine  (cytosol)
   Genes: 1624__SBML_DOTdSBML_DOT__peg_._17 or 1624__SBML_DOTdSBML_DOT__peg_._453

4. N-[(R)-4'-Phosphopantothenoyl]-L-cysteine carboxy-lyase, EC 4.1.1.36
   H+ + (R)-4'-Phosphopantothenoyl-L-cysteine => CO2 + Phosphopantetheine  (cytosol)
   Genes: 1624__SBML_DOTdSBML_DOT__peg_._657 and 1624__SBML_DOTdSBML_DOT__peg_._657

5. ATP:pantetheine-4'-phosphate adenylyltransferase, EC 2.7.7.3
   ATP + Phosphopantetheine <=> PPi + Dephospho-CoA  (cytosol)
   Genes: 1624__SBML_DOTdSBML_DOT__peg_._707

6. ATP:dephospho-CoA 3'-phosphotransferase, EC 2.7.1.24
   ATP + Dephospho-CoA => ADP + CoA + H+  (cytosol)
   Genes: 1624__SBML_DOTdSBML_DOT__peg_._1477

7. ATP:pantothenate 4'-phosphotransferase, EC 2.7.1.33, 2.7.1.34
   ATP + Pantetheine <=> ADP + H+ + Phosphopantetheine  (cytosol)
   Genes: 1624__SBML_DOTdSBML_DOT__peg_._17 or 1624__SBML_DOTdSBML_DOT__peg_._453

8. (R)-4'-Phosphopantothenate:L-cysteine ligase, EC 6.3.2.5, 6.3.2.51
   ATP + L-Cysteine + 4-phosphopantothenate => PPi + AMP + 2 H+ + (R)-4'-Phosphopantothenoyl-L-cysteine  (cytosol)
   Genes: 1624__SBML_DOTdSBML_DOT__peg_._657

9. (R)-Pantoate:NADP+ 2-oxidoreductase, EC 1.1.1.169
   NADP + Pantoate <=> NADPH + H+ + 2-Dehydropantoate  (cytosol)
   Genes: 1624__SBML_DOTdSBML_DOT__peg_._1540 or 1624__SBML_DOTdSBML_DOT__peg_._1540

10. 5,10-Methylenetetrahydrofolate:3-methyl-2-oxobutanoate hydroxymethyltransferase, EC 2.1.2.11
   H2O + 3-Methyl-2-oxobutanoate + 5-10-Methylenetetrahydrofolate <=> Tetrahydrofolate + 2-Dehydropantoate  (cytosol)
   Genes: 1624__SBML_DOTdSBML_DOT__peg_._716

11. CoA:apo-[acyl-carrier-protein] pantetheinephosphotransferase, EC 2.7.8.-, 2.7.8.7
   CoA + apo-ACP => Adenosine 3-5-bisphosphate + ACP  (cytosol)